357276.0 (lanl/friendlyNets): Glutathione metabolism
Organism: Phocaeicola dorei
4 reactions and 6 genes.
The model file names no subsystems; reactions are grouped by the subsystem or pathway that their identifiers have in BiGG, VMH, KEGG or MetaCyc, so a group may be only a fragment of its pathway.

1. L-cysteinylglycine dipeptidase (rxn00650_c0), EC 3.4.11.1, 3.4.11.2, 3.4.11.23
   Cys-Gly + H2O <-> Glycine + L-Cysteine  (cytosol)
   Genes: GKD17_RS17175 [WP_007839446.1] or WP_087338660.1 or map [WP_007835433.1] or WP_087337677.1 or GKD17_RS17175 [WP_007839446.1]

2. gamma-L-Glutamyl-L-cysteine:glycine ligase (ADP-forming) (rxn00351_c0), EC 6.3.2.3
   ATP + Glycine + gamma-Glutamylcysteine -> ADP + Phosphate + GSH + H+  (cytosol)
   Genes: WP_032528639.1

3. Glutathione:hydrogen-peroxide oxidoreductase (rxn00205_c0), EC 1.11.1.9
   H2O2 + 2 GSH -> Oxidized glutathione + 2 H2O  (cytosol)
   Genes: WP_087387696.1

4. L-Glutamate:L-cysteine gamma-ligase (ADP-forming) (rxn00646_c0), EC 6.3.2.2
   L-Glutamate + L-Cysteine + ATP -> ADP + Phosphate + H+ + gamma-Glutamylcysteine  (cytosol)
   Genes: WP_032528639.1

Genes: WP_032528639.1, GKD17_RS17175, WP_087338660.1, map, WP_087337677.1, WP_087387696.1